One subsystem of SRR9220139.asm1 (Gibbons-Lab/2021_microbiome_course_data), a genome-scale metabolic model of an organism or community that the file does not name: 6 reactions and 3 genes.
The model file names no subsystems; reactions are grouped by the subsystem or pathway that their identifiers have in BiGG, VMH, KEGG or MetaCyc, so a group may be only a fragment of its pathway.

1. Arsenite transporter via proton antiport  periplasm
   Arsenite [cytosol] + H+ [periplasm] → Arsenite [periplasm] + H+ [cytosol]
   Genes: k141_218_178

2. Cadmium  Cd2  transport out via proton antiport  cytosolexternal
   Cadmium [cytosol] + H+ [periplasm] → Cadmium [extracellular space] + H+ [cytosol]
   Genes: k141_206_7

3. Cadmium  Cd2  transport out via proton antiport  periplasmexternal
   Cadmium [periplasm] + H+ [periplasm] → Cadmium [extracellular space] + H+ [cytosol]
   Genes: k141_206_7

4. Copper  Cu2  transport out via proton antiport  periplasm
   Copper [cytosol] + H+ [periplasm] + Potassium [periplasm] → Copper [periplasm] + H+ [cytosol] + Potassium [cytosol]
   Genes: k141_140_129

5. Zinc  Zn2  transport out via proton antiport  cytosolexternal
   H+ [periplasm] + Zinc [cytosol] → H+ [cytosol] + Zinc [extracellular space]
   Genes: k141_206_7

6. Zinc  Zn2  transport out via proton antiport  periplasmexternal
   H+ [periplasm] + Zinc [periplasm] → H+ [cytosol] + Zinc [extracellular space]
   Genes: k141_206_7

Genes: k141_218_178, k141_206_7, k141_140_129

Subsystem: Heavy Metal Tolerance